KpSC_pan-metabolic_model_v1 (kelwyres/KpSC-pan-metabolic-model): Intracellular demand
Organism: Klebsiella pneumoniae subsp. pneumoniae MGH 78578
1 reaction.
The model file names no subsystems; reactions are grouped by the subsystem or pathway that their identifiers have in BiGG, VMH, KEGG or MetaCyc, so a group may be only a fragment of its pathway.

Boundary reactions, cytosol, both ways: DNA 5-methylcytosine.